AGORA2 Bifidobacterium bifidum LMG 13195: Fructose and mannose metabolism
Organism: Bifidobacterium bifidum LMG 13195
14 reactions and 11 genes.

1. D-Fructose 1-Phosphate D-Glyceraldehyde-3-Phosphate-Lyase (FBA2), EC 4.1.2.13
   D-Fructose 1-phosphate ⇌ Dihydroxyacetone phosphate + D-Glyceraldehyde  (cytosol)
   Genes: LMG13195_RS03130

2. L-fuculose 1-phosphate aldolase (FCLPA), EC 4.1.2.17
   L-Fuculose 1-phosphate ⇌ Dihydroxyacetone phosphate + (S)-lactaldehyde  (cytosol)

3. Triokinase (TRIOK), EC 2.7.1.28
   ATP + D-Glyceraldehyde → ADP + Glyceraldehyde 3-phosphate + H+  (cytosol)
   Genes: LMG13195_RS00115 or WP_003817993.1

4. Fructose-2, 6-Bisphosphate 2-Phosphatase (FBP26), EC 3.1.3.46
   beta-D-fructofuranose 2,6-bisphosphate(4-) + H2O → D-Fructose 6-phosphate + phosphate  (cytosol)
   Genes: LMG13195_RS00770

5. ADP:D-fructose-6-phosphate 1-phosphotransferase (ADP1P)
   ADP + D-Fructose 6-phosphate ⇌ AMP + D-Fructose 1,6-bisphosphate + H+  (cytosol)
   Genes: LMG13195_RS04020

6. D-Fructose-6-phosphate D-erythrose-4-phosphate-lyase (F6PE4PL), EC 4.1.2.22
   D-Fructose 6-phosphate + phosphate → Acetyl phosphate + D-Erythrose 4-phosphate + H2O  (cytosol)

7. Mannose-6-Phosphate Isomerase (MAN6PI), EC 5.3.1.8
   D-Mannose 6-phosphate ⇌ D-Fructose 6-phosphate  (cytosol)

8. L-fucose isomerase (FCI), EC 5.3.1.25
   L-fucose ⇌ L-fuculose  (cytosol)

9. L-fuculokinase (FCLK), EC 2.7.1.51
   ATP + L-fuculose → ADP + L-Fuculose 1-phosphate + H+  (cytosol)

10. Hexokinase (D-Mannose:ATP) (HEX4), EC 2.7.1.1, 2.7.1.7
   ATP + D-Mannose → ADP + H+ + D-Mannose 6-phosphate  (cytosol)

11. Alpha-galactosidase (EC 3.2.1.22) (MANA4)
   H2O + mannotriose (beta-1,4) ⇌ D-Galactose + Melibiose  (cytosol)
   Genes: LMG13195_RS02310 or WP_003815872.1

12. salicylaldehyde:NAD+ oxidoreductase (SCALDOR)
   H2O + NAD+ + Salicylaldehyde ⇌ 2 H+ + NADH + Salicylic acid, o-Hydroxybenzoic acid  (cytosol)
   Genes: LMG13195_RS01990 or WP_003816089.1

13. xylose isomerase (XYLI2), EC 5.3.1.5
   D-glucose ⇌ D-Fructose  (cytosol)
   Genes: LMG13195_RS04210 or WP_047271548.1

14. Hexokinase (D-Fructose:ATP) (HEX7), EC 2.7.1.1, 2.7.1.4
   ATP + D-Fructose → ADP + D-Fructose 6-phosphate + H+  (cytosol)

Genes: LMG13195_RS04020, LMG13195_RS03130, LMG13195_RS00770, LMG13195_RS02310, WP_003815872.1, LMG13195_RS01990, WP_003816089.1, LMG13195_RS00115, WP_003817993.1, LMG13195_RS04210, WP_047271548.1